iRM588 (opencobra/m_model_collection): Exchange and demand reactions
Organism: Geobacter sulfurreducens PCA
54 reactions.

Boundary reactions, extracellular, both ways: val-L; ss; s; pro-L; mal-L; lys-L; leu-L; lac-L; ile-L; gln-L.
Boundary reactions, cytoplasm, leaves the system: val-L; utp; tyr-L; trp-L; thr-L; ser-L; r5p; pyr; pro-L; pptg1; phe-L; pep; oaa; mqn8; met-L; lys-L; leu-L; ile-L; his-L; gtp; gly; glu-L; gln-L; g6p; hdca; myrt; ocdca; f6p; e4p; dttp; dhap; dgtp; dctp; datp; cys-L; ca2; asp-L; asn-L; arg-L; ala-L; akg; accoa; 3pg; 26dap-M.